Naphthalene degradation - Xanthomonas citri subsp. citri Aw12879
KEGG pathway xci00626
Organism: Xanthomonas citri subsp. citri Aw12879 (Prokaryotes > Bacteria > other Gammaproteobacteria > Xanthomonas)
Projected from a reference pathway through KEGG orthologs, so not all of it need apply to this organism.
Class: Metabolism > Xenobiotics biodegradation and metabolism

## Reactions
  1-Hydroxymethylnaphthalene => 1-Naphthaldehyde. 1-Hydroxymethylnaphthalene + NAD+ <=> 1-Naphthaldehyde + NADH + H+ (R06917, EC 1.1.1.1). Catalysed by alcohol dehydrogenase: adhP (XCAW_01347); S-(hydroxymethyl)glutathione dehydrogenase / alcohol dehydrogenase: adhC (XCAW_03848), adhC (XCAW_03929).
  (2-Naphthyl)methanol => 2-Naphthaldehyde. (2-Naphthyl)methanol + NAD+ <=> 2-Naphthaldehyde + NADH + H+ (R06927, EC 1.1.1.1). Catalysed by alcohol dehydrogenase: adhP; S-(hydroxymethyl)glutathione dehydrogenase / alcohol dehydrogenase: adhC.
